# Metabolic pathways - Yersinia pseudotuberculosis YPIII (serotype O:3) (part 7 of 9)
KEGG pathway ypy01100
Organism: Yersinia pseudotuberculosis YPIII (serotype O:3) (Prokaryotes > Bacteria > Enterobacteria > Yersinia)
The steps and any description are KEGG's general ones. This genome's genes are matched to them by orthology.

Further reactions
* D-Phenylalanine <=> Phenylpyruvate. D-Phenylalanine + H2O + Quinone <=> Phenylpyruvate + Ammonia + Hydroquinone (R01374, EC 1.4.5.1). Catalysed by D-amino-acid dehydrogenase: YPK_2107.
* L-Phenylalanine <=> 2-Phenylacetamide. L-Phenylalanine + Oxygen <=> 2-Phenylacetamide + CO2 (R00698, EC 1.11.1.21). Catalysed by catalase-peroxidase: YPK_3388.
* L-Phenylalanine <=> Phenethylamine. L-Phenylalanine <=> Phenethylamine + CO2 (R00699, EC 4.1.1.28). Catalysed by aromatic-L-amino-acid/L-tryptophan decarboxylase: YPK_2867.
* 4-Hydroxyphenylacetate <=> 3,4-Dihydroxyphenylacetate. 4-Hydroxyphenylacetate + Oxygen + NADH + H+ <=> 3,4-Dihydroxyphenylacetate + NAD+ + H2O (R02698, EC 1.14.14.9). Catalysed by 4-hydroxyphenylacetate 3-monooxygenase: YPK_2453; flavin reductase (NADH): YPK_2452.
* Mandelonitrile <=> Prunasin. Prunasin + H2O <=> Mandelonitrile + D-Glucose (R02558, EC 3.2.1.21). Catalysed by beta-glucosidase: YPK_0593, YPK_3072.
* Prunasin <=> Amygdalin. Prunasin + D-Glucose <=> Amygdalin + H2O (R02985, EC 3.2.1.21). Catalysed by beta-glucosidase: YPK_0593, YPK_3072.
* Quercetin <=> Isoquercitrin. Isoquercitrin + H2O <=> Quercetin + beta-D-Glucose (R13065, EC 3.2.1.21). Catalysed by beta-glucosidase: YPK_0593, YPK_3072.
* 4-Coumaryl alcohol <=> p-Hydroxyphenyl lignin (R04007, EC 1.11.1.21). Catalysed by catalase-peroxidase: YPK_3388.
* Coniferyl alcohol <=> Guaiacyl lignin (R02596, EC 1.11.1.21). Catalysed by catalase-peroxidase: YPK_3388.
* Sinapyl alcohol <=> Syringyl lignin (R03919, EC 1.11.1.21). Catalysed by catalase-peroxidase: YPK_3388.
* Itaconate <=> Itaconyl-CoA. ATP + Itaconate + CoA <=> ADP + Orthophosphate + Itaconyl-CoA (R02404, EC 6.2.1.5). Catalysed by succinyl-CoA synthetase alpha subunit: YPK_2965; succinyl-CoA synthetase beta subunit: YPK_2966.
* Itaconate <=> Itaconyl-CoA. Succinyl-CoA + Itaconate <=> Succinate + Itaconyl-CoA (R02407, EC 2.8.3.-). Catalysed by itaconate CoA-transferase: YPK_2268.
* Glycerone phosphate <=> Methylglyoxal. Glycerone phosphate <=> Methylglyoxal + Orthophosphate (R01016, EC 4.2.3.3). Catalysed by methylglyoxal synthase: YPK_2624.
* 2-Deoxy-5-keto-D-gluconic acid 6-phosphate <=> 2-Deoxy-5-keto-D-gluconic acid. 2-Deoxy-5-keto-D-gluconic acid + ATP <=> 2-Deoxy-5-keto-D-gluconic acid 6-phosphate + ADP (R05661, EC 2.7.1.92). Catalysed by 5-dehydro-2-deoxygluconokinase: YPK_3041.
* D-Ribulose 5-phosphate <=> D-Ribulose. ATP + D-Ribulose <=> ADP + D-Ribulose 5-phosphate (R01526, EC 2.7.1.16, 2.7.1.47). Catalysed by L-ribulokinase: YPK_2000; D-ribulokinase: YPK_0435.
* GTP <=> GMP. GTP + H2O <=> GMP + Diphosphate (R00426, EC 3.6.1.9). Catalysed by nucleoside triphosphate diphosphatase: YPK_3448.
* GTP <=> Guanosine 3'-diphosphate 5'-triphosphate. ATP + GTP <=> AMP + Guanosine 3'-diphosphate 5'-triphosphate (R00429, EC 2.7.6.5). Catalysed by GTP pyrophosphokinase: YPK_3449; GTP diphosphokinase / guanosine-3',5'-bis(diphosphate) 3'-diphosphatase: YPK_4178.
* Guanosine 3'-diphosphate 5'-triphosphate <=> Guanosine 3',5'-bis(diphosphate). Guanosine 3'-diphosphate 5'-triphosphate + H2O <=> Guanosine 3',5'-bis(diphosphate) + Orthophosphate (R03409, EC 3.6.1.11, 3.6.1.40). Catalysed by exopolyphosphatase / guanosine-5'-triphosphate,3'-diphosphate pyrophosphatase: YPK_1343, YPK_4037.
* Guanosine 3',5'-bis(diphosphate) <=> GDP. Guanosine 3',5'-bis(diphosphate) + H2O <=> GDP + Diphosphate (R00336, EC 3.1.7.2). Catalysed by GTP diphosphokinase / guanosine-3',5'-bis(diphosphate) 3'-diphosphatase: YPK_4178.
* GDP <=> GTP. GTP + Pyruvate <=> GDP + Phosphoenolpyruvate (R00430, EC 2.7.1.40). Catalysed by pyruvate kinase: YPK_1855, YPK_2136.
* GTP <=> 3',5'-Cyclic GMP. GTP <=> 3',5'-Cyclic GMP + Diphosphate (R00434, EC 4.6.1.1). Catalysed by adenylate cyclase, class 1: YPK_4015.
* 3',5'-Cyclic GMP <=> GMP. 3',5'-Cyclic GMP + H2O <=> GMP (R01234, EC 3.1.4.17). Catalysed by 3',5'-cyclic-nucleotide phosphodiesterase: YPK_1164.
* GMP <=> Guanosine. ATP + Guanosine <=> ADP + GMP (R01228, EC 2.7.1.73). Catalysed by inosine kinase: YPK_3176.
* Guanine <=> GMP. GMP + Diphosphate <=> Guanine + 5-Phospho-alpha-D-ribose 1-diphosphate (R01229, EC 2.4.2.22, 2.4.2.8). Catalysed by hypoxanthine phosphoribosyltransferase: YPK_3479; xanthine phosphoribosyltransferase: YPK_3291.
* Xanthine <=> Xanthosine 5'-phosphate. Xanthosine 5'-phosphate + Diphosphate <=> Xanthine + 5-Phospho-alpha-D-ribose 1-diphosphate (R02142, EC 2.4.2.22, 2.4.2.8). Catalysed by hypoxanthine phosphoribosyltransferase: YPK_3479; xanthine phosphoribosyltransferase: YPK_3291.
* Xanthosine 5'-phosphate <=> Xanthosine. Xanthosine 5'-phosphate + H2O <=> Xanthosine + Orthophosphate (R02719, EC 3.1.3.5). Catalysed by 5'-nucleotidase: YPK_3000; 5'/3'-nucleotidase: YPK_3428.
* Xanthosine <=> Xanthine. Xanthosine + Orthophosphate <=> Xanthine + alpha-D-Ribose 1-phosphate (R02297, EC 2.4.2.1). Catalysed by purine-nucleoside phosphorylase: YPK_2911; purine-nucleoside phosphorylase: YPK_3624; purine/pyrimidine-nucleoside phosphorylase: YPK_3281.
* dGTP <=> dGMP. dGTP + H2O <=> dGMP + Diphosphate (R01855, EC 3.6.1.-). Catalysed by XTP/dITP diphosphohydrolase: YPK_0827.
* dGTP <=> Deoxyguanosine. dGTP + H2O <=> Deoxyguanosine + Triphosphate (R01856, EC 3.1.5.1). Catalysed by dGTPase: YPK_3453.
* Deoxyguanosine <=> dGMP. dGMP + H2O <=> Deoxyguanosine + Orthophosphate (R01968, EC 3.1.3.5, 3.1.3.89). Catalysed by 5'-nucleotidase: YPK_3000; 5'/3'-nucleotidase: YPK_3428; 5'-deoxynucleotidase: YPK_1557.
* Deoxyguanosine <=> Guanine. Deoxyguanosine + Orthophosphate <=> Guanine + 2-Deoxy-D-ribose 1-phosphate (R01969, EC 2.4.2.1). Catalysed by purine-nucleoside phosphorylase: YPK_2911; purine-nucleoside phosphorylase: YPK_3624.
* GTP <=> dGTP. GTP + Formate <=> dGTP + CO2 + H2O (R11633, EC 1.1.98.6). Catalysed by ribonucleoside-triphosphate reductase (formate): YPK_3691.
* Dihydrofolate <=> Folate. Dihydrofolate + NAD+ <=> Folate + NADH + H+ (R02235, EC 1.5.1.3). Catalysed by dihydrofolate reductase: YPK_3578.
* Folate <=> Tetrahydrofolate. Tetrahydrofolate + 2 NAD+ <=> Folate + 2 NADH + 2 H+ (R00937, EC 1.5.1.3). Catalysed by dihydrofolate reductase: YPK_3578.
* Tetrahydrofolate <=> 10-Formyltetrahydrofolate. 10-Formyltetrahydrofolate + H2O <=> Formate + Tetrahydrofolate (R00944, EC 3.5.1.10). Catalysed by formyltetrahydrofolate deformylase: YPK_2080.
* Folinic acid <=> 5,10-Methenyltetrahydrofolate. ATP + Folinic acid + H+ <=> ADP + Orthophosphate + 5,10-Methenyltetrahydrofolate (R02301, EC 6.3.3.2). Catalysed by 5-formyltetrahydrofolate cyclo-ligase: YPK_0860.
* Tetrahydrofolate <=> 10-Formyltetrahydrofolate. L-Methionyl-tRNA + 10-Formyltetrahydrofolate <=> Tetrahydrofolate + N-Formylmethionyl-tRNA (R03940, EC 2.1.2.9). Catalysed by methionyl-tRNA formyltransferase: YPK_0315.
* Tetrahydrofolate <=> 5,10-Methenyltetrahydrofolate. 5'-Phosphoribosylglycinamide + 5,10-Methenyltetrahydrofolate + H2O <=> 5'-Phosphoribosyl-N-formylglycinamide + Tetrahydrofolate (R04326, EC 2.1.2.2). Catalysed by phosphoribosylglycinamide formyltransferase 1: YPK_1350.
* Folate <=> Tetrahydrofolate. Tetrahydrofolate + 2 NADP+ <=> Folate + 2 NADPH + 2 H+ (R00940, EC 1.5.1.3). Catalysed by dihydrofolate reductase: YPK_3578.
* Dihydrofolate <=> Folate. Dihydrofolate + NADP+ <=> Folate + NADPH + H+ (R02236, EC 1.5.1.3). Catalysed by dihydrofolate reductase: YPK_3578.
* Thiosulfate <=> Sulfite. Thiosulfate + Cyanide ion <=> Sulfite + Thiocyanate (R01931, EC 2.8.1.1). Catalysed by thiosulfate/3-mercaptopyruvate sulfurtransferase: YPK_2866; thiosulfate sulfurtransferase: YPK_0159.
* P1,P4-Bis(5'-adenosyl)tetraphosphate <=> ADP. P1,P4-Bis(5'-adenosyl)tetraphosphate + H2O <=> 2 ADP (R00125, EC 3.6.1.41). Catalysed by bis(5'-nucleosyl)-tetraphosphatase (symmetrical): YPK_3575.
* AMP <=> Adenine. AMP + H2O <=> Adenine + D-Ribose 5-phosphate (R00182, EC 3.2.2.4). Catalysed by AMP nucleosidase: YPK_1955; pyrimidine/purine-5'-nucleotide nucleosidase: YPK_1056.
* Adenosine <=> Adenine. Adenosine + Orthophosphate <=> Adenine + alpha-D-Ribose 1-phosphate (R01561, EC 2.4.2.1). Catalysed by purine-nucleoside phosphorylase: YPK_2911; purine-nucleoside phosphorylase: YPK_3624; purine-nucleoside/S-methyl-5'-thioadenosine phosphorylase / adenosine deaminase: YPK_3350; purine/pyrimidine-nucleoside phosphorylase: YPK_3281.
* AMP <=> Adenine. AMP + Diphosphate <=> Adenine + 5-Phospho-alpha-D-ribose 1-diphosphate (R00190, EC 2.4.2.7). Catalysed by adenine phosphoribosyltransferase: YPK_0074, YPK_3199.
* ATP <=> AMP. ATP + H2O <=> AMP + Diphosphate (R00087, EC 3.6.1.9). Catalysed by nucleoside triphosphate diphosphatase: YPK_3448.
* ATP <=> 3',5'-Cyclic AMP. ATP <=> 3',5'-Cyclic AMP + Diphosphate (R00089, EC 4.6.1.1). Catalysed by adenylate cyclase, class 1: YPK_4015.
* 3',5'-Cyclic AMP <=> AMP. 3',5'-Cyclic AMP + H2O <=> AMP (R00191, EC 3.1.4.17, 3.1.4.53). Catalysed by 3',5'-cyclic-nucleotide phosphodiesterase: YPK_1164; 3',5'-cyclic-AMP phosphodiesterase: YPK_0657.
* dATP <=> dADP. dATP + Pyruvate <=> dADP + Phosphoenolpyruvate (R01138, EC 2.7.1.40). Catalysed by pyruvate kinase: YPK_1855, YPK_2136.
* dADP <=> dAMP. ATP + dAMP <=> ADP + dADP (R01547, EC 2.7.4.3). Catalysed by adenylate kinase: YPK_3194.
* dAMP <=> Deoxyadenosine. dAMP + H2O <=> Deoxyadenosine + Orthophosphate (R02088, EC 3.1.3.5, 3.1.3.89). Catalysed by 5'-nucleotidase: YPK_3000; 5'/3'-nucleotidase: YPK_3428; 5'-deoxynucleotidase: YPK_1557.
* Deoxyadenosine <=> Deoxyinosine. Deoxyadenosine + H2O <=> Deoxyinosine + Ammonia (R02556, EC 3.5.4.4). Catalysed by adenosine deaminase: YPK_1993.
* Deoxyadenosine <=> Adenine. Deoxyadenosine + Orthophosphate <=> Adenine + 2-Deoxy-D-ribose 1-phosphate (R02557, EC 2.4.2.1). Catalysed by purine-nucleoside phosphorylase: YPK_2911; purine-nucleoside phosphorylase: YPK_3624.
* ATP <=> dATP. ATP + Formate <=> dATP + CO2 + H2O (R11634, EC 1.1.98.6). Catalysed by ribonucleoside-triphosphate reductase (formate): YPK_3691.
* Methanesulfonic acid <=> Sulfite. Methanesulfonic acid + Reduced FMN + Oxygen <=> FMN + Sulfite + H2O + Formaldehyde (R10206, EC 1.14.14.34, 1.14.14.5). Catalysed by alkanesulfonate monooxygenase: YPK_0422.
* Dimethyl sulfide <=> Dimethyl sulfoxide. Dimethyl sulfide + Menaquinone + H2O <=> Dimethyl sulfoxide + Menaquinol (R09501, EC 1.8.5.3). Catalysed by anaerobic dimethyl sulfoxide reductase subunit A: YPK_1456, YPK_3394; anaerobic dimethyl sulfoxide reductase subunit B: YPK_1455, YPK_3393; anaerobic dimethyl sulfoxide reductase subunit C: YPK_1454, YPK_3392.
* L-Methionine <=> L-Methionine S-oxide. L-Methionine + Thioredoxin disulfide + H2O <=> L-Methionine S-oxide + Thioredoxin (R02025, EC 1.8.4.14). Catalysed by L-methionine (R)-S-oxide reductase: YPK_1781.
* Cob(I)yrinate a,c diamide <=> Adenosyl cobyrinate a,c diamide. Cob(I)yrinate a,c diamide + ATP <=> Adenosyl cobyrinate a,c diamide + Triphosphate (R05220, EC 2.5.1.17). Catalysed by cob(I)alamin adenosyltransferase: YPK_2038.
* 1-(5'-Phosphoribosyl)-5-amino-4-imidazolecarboxamide <=> 5-Amino-4-imidazolecarboxyamide. 1-(5'-Phosphoribosyl)-5-amino-4-imidazolecarboxamide + Diphosphate <=> 5-Amino-4-imidazolecarboxyamide + 5-Phospho-alpha-D-ribose 1-diphosphate (R04378, EC 2.4.2.7). Catalysed by adenine phosphoribosyltransferase: YPK_0074, YPK_3199.
* IMP <=> Inosine. ATP + Inosine <=> ADP + IMP (R01131, EC 2.7.1.73). Catalysed by inosine kinase: YPK_3176.
* Hypoxanthine <=> Deoxyinosine. Deoxyinosine + Orthophosphate <=> Hypoxanthine + 2-Deoxy-D-ribose 1-phosphate (R02748, EC 2.4.2.1). Catalysed by purine-nucleoside phosphorylase: YPK_2911; purine-nucleoside phosphorylase: YPK_3624.
* IMP <=> Hypoxanthine. IMP + Diphosphate <=> Hypoxanthine + 5-Phospho-alpha-D-ribose 1-diphosphate (R01132, EC 2.4.2.8). Catalysed by hypoxanthine phosphoribosyltransferase: YPK_3479.
* IMP <=> GMP. IMP + Ammonia + NADP+ <=> GMP + NADPH + H+ (R01134, EC 1.7.1.7). Catalysed by GMP reductase: YPK_3501.
* Dimethylallyl diphosphate <=> tRNA containing 6-isopentenyladenosine. Dimethylallyl diphosphate + tRNA adenine <=> Diphosphate + tRNA containing 6-isopentenyladenosine (R01122, EC 2.5.1.75). Catalysed by tRNA dimethylallyltransferase: YPK_3800.
* 3-Methyl-2-oxobutanoic acid <=> L-Valine. L-Valine + Pyruvate <=> 3-Methyl-2-oxobutanoic acid + L-Alanine (R01215, EC 2.6.1.66). Catalysed by valine--pyruvate aminotransferase: YPK_0014; alanine-synthesizing transaminase: YPK_1558.
* 2-Oxobutanoate <=> Propanoyl-CoA. 2-Oxobutanoate + CoA <=> Propanoyl-CoA + Formate (R06987, EC 2.3.1.54). Catalysed by formate C-acetyltransferase: YPK_2677.
* alpha-D-Glucose <=> D-Fructose (R00878, EC 5.3.1.5). Catalysed by xylose isomerase: YPK_0056.
* D-Fructose <=> D-Fructose 6-phosphate. ATP + D-Fructose <=> ADP + D-Fructose 6-phosphate (R00760, EC 2.7.1.4). Catalysed by fructokinase: YPK_3279.
* D-Fructose 1-phosphate <=> Glycerone phosphate. D-Fructose 1-phosphate <=> Glycerone phosphate + D-Glyceraldehyde (R02568, EC 4.1.2.13). Catalysed by fructose-bisphosphate aldolase, class II: YPK_0129, YPK_0853.
* D-Fructose 1-phosphate <=> D-Fructose 1,6-bisphosphate. ATP + D-Fructose 1-phosphate <=> ADP + D-Fructose 1,6-bisphosphate (R13203, EC 2.7.1.56). Catalysed by 1-phosphofructokinase: YPK_2763.
* D-Mannose <=> D-Mannose 6-phosphate. Protein N(pi)-phospho-L-histidine + D-Mannose <=> Protein histidine + D-Mannose 6-phosphate (R02630, EC 2.7.1.191). Catalysed by mannose PTS system EIIA component: YPK_2464; mannose PTS system EIIC component: YPK_2465; mannose PTS system EIID component: YPK_2466.
* D-Fructose <=> D-Fructose 1-phosphate. Protein N(pi)-phospho-L-histidine + D-Fructose <=> Protein histidine + D-Fructose 1-phosphate (R03232, EC 2.7.1.202). Catalysed by fructose PTS system EIIA component: YPK_2764; fructose PTS system EIIB component: YPK_2762.
* alpha-D-Glucose <=> beta-D-Glucose (R01602, EC 5.1.3.3). Catalysed by aldose 1-epimerase: YPK_2946.
* beta-D-Glucose <=> beta-D-Glucose 6-phosphate. ATP + beta-D-Glucose <=> ADP + beta-D-Glucose 6-phosphate (R01600, EC 2.7.1.2). Catalysed by glucokinase: YPK_1444.
* alpha-D-Glucose 6-phosphate <=> alpha-D-Glucose. Protein N(pi)-phospho-L-histidine + D-Glucose <=> Protein histidine + alpha-D-Glucose 6-phosphate (R02738, EC 2.7.1.199). Catalysed by sugar PTS system EIIA component: YPK_1426; glucose PTS system EIIB component: YPK_1694.
* CTP <=> CMP. CTP + H2O <=> CMP + Diphosphate (R00515, EC 3.6.1.65, 3.6.1.9, 3.6.1.-). Catalysed by nucleoside triphosphate diphosphatase: YPK_3448; nucleoside triphosphate pyrophosphatase: YPK_0468; (d)CTP diphosphatase: YPK_2086.
* CMP <=> Cytosine. CMP + H2O <=> Cytosine + D-Ribose 5-phosphate (R00510, EC 3.2.2.10). Catalysed by pyrimidine/purine-5'-nucleotide nucleosidase: YPK_1056.
* CMP <=> Cytidine. CMP + H2O <=> Cytidine + Orthophosphate (R00511, EC 3.1.3.5, 3.1.3.-). Catalysed by 5'-nucleotidase: YPK_3000; 5'/3'-nucleotidase: YPK_3428; pyrimidine 5'-nucleotidase: YPK_1948.
* Cytidine <=> Uridine. Cytidine + H2O <=> Uridine + Ammonia (R01878, EC 3.5.4.5). Catalysed by cytidine deaminase: YPK_2561.
* Uracil <=> Cytosine. Cytosine + H2O <=> Uracil + Ammonia (R00974, EC 3.5.4.1). Catalysed by cytosine/creatinine deaminase: YPK_0237.
* Cytidine <=> Cytosine. Cytidine + Orthophosphate <=> Cytosine + alpha-D-Ribose 1-phosphate (R02296, EC 2.4.2.2). Catalysed by purine/pyrimidine-nucleoside phosphorylase: YPK_3281.
* CMP <=> Cytidine. ATP + Cytidine <=> ADP + CMP (R00513, EC 2.7.1.48). Catalysed by uridine kinase: YPK_2552.
* CMP <=> Cytidine. UTP + Cytidine <=> UDP + CMP (R00516). Catalysed by uridine kinase: YPK_2552.
* CMP <=> Cytidine. GTP + Cytidine <=> GDP + CMP (R00517, EC 2.7.1.48). Catalysed by uridine kinase: YPK_2552.
* CMP <=> Cytidine. dATP + Cytidine <=> dADP + CMP (R01548). Catalysed by uridine kinase: YPK_2552.
* CMP <=> Cytidine. dGTP + Cytidine <=> dGDP + CMP (R02091). Catalysed by uridine kinase: YPK_2552.
* CMP <=> Cytidine. dCTP + Cytidine <=> dCDP + CMP (R02371). Catalysed by uridine kinase: YPK_2552.
* CMP <=> Cytidine. dUTP + Cytidine <=> dUDP + CMP (R02372). Catalysed by uridine kinase: YPK_2552.
* CDP <=> CMP. ATP + CMP <=> ADP + CDP (R00512, EC 2.7.4.25). Catalysed by CMP/dCMP kinase: YPK_2669.
* dCTP <=> dCMP. dCTP + H2O <=> dCMP + Diphosphate (R01668, EC 3.6.1.65). Catalysed by (d)CTP diphosphatase: YPK_2086.
* dCTP <=> dUTP. dCTP + H2O <=> dUTP + Ammonia (R02325, EC 3.5.4.13). Catalysed by dCTP deaminase: YPK_2551.
* dUDP <=> dUMP. ATP + dUMP <=> ADP + dUDP (R02098, EC 2.7.4.9). Catalysed by dTMP kinase: YPK_1691.
* dUTP <=> UTP. UTP + Formate <=> dUTP + CO2 + H2O (R11635, EC 1.1.98.6). Catalysed by ribonucleoside-triphosphate reductase (formate): YPK_3691.
* CTP <=> dCTP. CTP + Formate <=> dCTP + CO2 + H2O (R11636, EC 1.1.98.6). Catalysed by ribonucleoside-triphosphate reductase (formate): YPK_3691.
* L-Serine <=> D-Serine (R00589, EC 5.1.1.10). Catalysed by amino-acid racemase: YPK_1521; amino-acid racemase: YPK_1764.
* L-Serine <=> Dehydroalanine. L-Serine <=> Dehydroalanine + H2O (R00590, EC 4.3.1.17). Catalysed by L-serine dehydratase: YPK_2451.
* L-Serine <=> 5,10-Methylenetetrahydromethanopterin. L-Serine + 5,6,7,8-Tetrahydromethanopterin <=> 5,10-Methylenetetrahydromethanopterin + Glycine + H2O (R09099, EC 2.1.2.1). Catalysed by glycine hydroxymethyltransferase: YPK_1265.
* Chitin <=> N-Acetyl-D-glucosamine. Chitin + H2O <=> N-Acetyl-D-glucosamine + Chitin (R01206, EC 3.2.1.14). Catalysed by chitinase: YPK_0693.
* Chitin <=> Chitobiose. Chitin + H2O <=> Chitobiose + Chitin (R02334, EC 3.2.1.14). Catalysed by chitinase: YPK_0693.
* Chitobiose <=> N-Acetyl-D-glucosamine. Chitobiose + H2O <=> 2 N-Acetyl-D-glucosamine (R00022, EC 3.2.1.52). Catalysed by beta-N-acetylhexosaminidase: YPK_1700; hexosaminidase: YPK_2992.
* Uroporphyrinogen I <=> Coproporphyrinogen I. Uroporphyrinogen I <=> Coproporphyrinogen I + 4 CO2 (R04972, EC 4.1.1.37). Catalysed by uroporphyrinogen decarboxylase: YPK_0351.
* Heme <=> Heme O. Heme + H2O + trans,trans-Farnesyl diphosphate <=> Heme O + Diphosphate (R07411, EC 2.5.1.141). Catalysed by heme o synthase: YPK_3245.
* Hydroxyproline <=> L-1-Pyrroline-3-hydroxy-5-carboxylate. Hydroxyproline + NAD+ <=> L-1-Pyrroline-3-hydroxy-5-carboxylate + NADH + H+ (R03291, EC 1.5.1.2). Catalysed by pyrroline-5-carboxylate reductase: YPK_0831.
* Hydroxyproline <=> L-1-Pyrroline-3-hydroxy-5-carboxylate. Hydroxyproline + NADP+ <=> L-1-Pyrroline-3-hydroxy-5-carboxylate + NADPH + H+ (R03293, EC 1.5.1.2). Catalysed by pyrroline-5-carboxylate reductase: YPK_0831.
* alpha-D-Ribose 1-phosphate <=> D-Ribose 5-phosphate (R01057, EC 5.4.2.2, 5.4.2.7). Catalysed by phosphoglucomutase: YPK_1152; phosphopentomutase: YPK_3625.
* UMP <=> UTP. UTP + H2O <=> UMP + Diphosphate (R00662, EC 3.6.1.9, 3.6.1.-). Catalysed by nucleoside triphosphate diphosphatase: YPK_3448; nucleoside triphosphate pyrophosphatase: YPK_0468; UTP pyrophosphatase: YPK_0560.
* UMP <=> Uridine. UMP + H2O <=> Uridine + Orthophosphate (R00963, EC 3.1.3.5, 3.1.3.-). Catalysed by 5'-nucleotidase: YPK_3000; 5'/3'-nucleotidase: YPK_3428; pyrimidine 5'-nucleotidase: YPK_1948.
* UMP <=> Uracil. UMP + Diphosphate <=> Uracil + 5-Phospho-alpha-D-ribose 1-diphosphate (R00966, EC 2.4.2.9). Catalysed by uracil phosphoribosyltransferase: YPK_1352.
* UMP <=> Uridine. UTP + Uridine <=> UDP + UMP (R00967). Catalysed by uridine kinase: YPK_2552.
* UMP <=> Uridine. GTP + Uridine <=> GDP + UMP (R00968, EC 2.7.1.48). Catalysed by uridine kinase: YPK_2552.
* UMP <=> Uridine. ITP + Uridine <=> IDP + UMP (R00970). Catalysed by uridine kinase: YPK_2552.
* UMP <=> Uridine. dGTP + Uridine <=> dGDP + UMP (R01880). Catalysed by uridine kinase: YPK_2552.
* UMP <=> Uridine. dTTP + Uridine <=> dTDP + UMP (R02097). Catalysed by uridine kinase: YPK_2552.
* UMP <=> Uridine. dCTP + Uridine <=> dCDP + UMP (R02327). Catalysed by uridine kinase: YPK_2552.
* UMP <=> Uridine. dUTP + Uridine <=> dUDP + UMP (R02332). Catalysed by uridine kinase: YPK_2552.
* UMP <=> Uracil. UMP + H2O <=> Uracil + D-Ribose 5-phosphate (R12955, EC 3.2.2.10). Catalysed by pyrimidine/purine-5'-nucleotide nucleosidase: YPK_1056.
* Riboflavin <=> FMN. FMN + H2O <=> Riboflavin + Orthophosphate (R00548, EC 3.1.3.102, 3.1.3.2). Catalysed by 4-phytase / acid phosphatase: YPK_1730; FMN hydrolase / 5-amino-6-(5-phospho-D-ribitylamino)uracil phosphatase: YPK_4008.
* Thiamin diphosphate <=> Thiamin monophosphate. Thiamin diphosphate + H2O <=> Thiamin monophosphate + Orthophosphate (R00615, EC 3.6.1.-). Catalysed by ribosome biogenesis GTPase / thiamine phosphate phosphatase: YPK_3809.
* Thiamin diphosphate <=> Thiamin triphosphate. Thiamin diphosphate + ADP <=> Thiamin triphosphate + AMP (R11319, EC 2.7.4.3). Catalysed by adenylate kinase: YPK_3194.
* Inositol 1-phosphate <=> myo-Inositol. Inositol 1-phosphate + H2O <=> myo-Inositol + Orthophosphate (R01185, EC 3.1.3.25). Catalysed by myo-inositol-1(or 4)-monophosphatase: YPK_1273.
* myo-Inositol <=> 2,4,6/3,5-Pentahydroxycyclohexanone. myo-Inositol + NAD+ <=> 2,4,6/3,5-Pentahydroxycyclohexanone + NADH + H+ (R01183, EC 1.1.1.18). Catalysed by myo-inositol 2-dehydrogenase / D-chiro-inositol 1-dehydrogenase: YPK_3046.
* 2,4,6/3,5-Pentahydroxycyclohexanone <=> 3D-3,5/4-Trihydroxycyclohexane-1,2-dione. 2,4,6/3,5-Pentahydroxycyclohexanone <=> 3D-3,5/4-Trihydroxycyclohexane-1,2-dione + H2O (R02782, EC 4.2.1.44). Catalysed by inosose dehydratase: YPK_3040.
* 3D-3,5/4-Trihydroxycyclohexane-1,2-dione <=> 5-Deoxy-D-glucuronate. 3D-3,5/4-Trihydroxycyclohexane-1,2-dione + H2O <=> 5-Deoxy-D-glucuronate (R08603, EC 3.7.1.22). Catalysed by 3D-(3,5/4)-trihydroxycyclohexane-1,2-dione acylhydrolase (decyclizing): YPK_3048.
* 5-Deoxy-D-glucuronate <=> 2-Deoxy-5-keto-D-gluconic acid (R08503, EC 5.3.1.30). Catalysed by 5-deoxy-glucuronate isomerase: YPK_3039.
* Menaquinone <=> Menaquinol. Menaquinone + H+ + NADH <=> Menaquinol + NAD+ (R02964, EC 1.6.5.2). Catalysed by NAD(P)H dehydrogenase (quinone): YPK_2363; NAD(P)H dehydrogenase (quinone): YPK_1727.
* 2-Polyprenyl-6-methoxyphenol <=> 2-Polyprenyl-6-methoxy-1,4-benzoquinone. 2-Polyprenyl-6-methoxyphenol + Oxygen <=> 2-Polyprenyl-6-methoxy-1,4-benzoquinone + H2O (R08773, EC 1.14.13.-). Catalysed by 2-octaprenyl-6-methoxyphenol hydroxylase: YPK_0864.
* 2-Polyprenyl-6-methoxy-1,4-benzoquinone <=> 2-Polyprenyl-3-methyl-6-methoxy-1,4-benzoquinone. 2-Polyprenyl-6-methoxy-1,4-benzoquinone + S-Adenosyl-L-methionine <=> 2-Polyprenyl-3-methyl-6-methoxy-1,4-benzoquinone + S-Adenosyl-L-homocysteine (R08774). Catalysed by demethylmenaquinone methyltransferase / 2-methoxy-6-polyprenyl-1,4-benzoquinol methylase: YPK_3945.
* 2-Polyprenyl-3-methyl-6-methoxy-1,4-benzoquinone <=> 2-Polyprenyl-3-methyl-5-hydroxy-6-methoxy-1,4-benzoquinone. 2-Polyprenyl-3-methyl-6-methoxy-1,4-benzoquinone + Reduced acceptor + Oxygen <=> 2-Polyprenyl-3-methyl-5-hydroxy-6-methoxy-1,4-benzoquinone + Acceptor + H2O (R08775, EC 1.14.13.-). Catalysed by 3-demethoxyubiquinol 3-hydroxylase: YPK_3004.
* Links Ubiquinol and Ubiquinone. 2 Ubiquinol + Oxygen + 4 H+ <=> 2 Ubiquinone + 2 H2O + 4 H+ (R11325, EC 7.1.1.7). Catalysed by cytochrome bd ubiquinol oxidase subunit I: YPK_2964; cytochrome bd ubiquinol oxidase subunit II: YPK_2963.
* Links Ubiquinol and Ubiquinone. 2 Ubiquinol + Oxygen + 8 H+ <=> 2 Ubiquinone + 2 H2O + 8 H+ (R11335, EC 7.1.1.3). Catalysed by cytochrome o ubiquinol oxidase subunit II: YPK_3241; cytochrome o ubiquinol oxidase subunit I: YPK_3242.
* meso-2,6-Diaminoheptanedioate <=> UDP-N-acetylmuramoyl-L-alanyl-gamma-D-glutamyl-meso-2,6-diaminopimelate. ATP + UDP-N-acetylmuramoyl-L-alanyl-D-glutamate + meso-2,6-Diaminoheptanedioate <=> ADP + Orthophosphate + UDP-N-acetylmuramoyl-L-alanyl-gamma-D-glutamyl-meso-2,6-diaminopimelate (R02788, EC 6.3.2.13). Catalysed by UDP-N-acetylmuramoyl-L-alanyl-D-glutamate--2,6-diaminopimelate ligase: YPK_3523.
* UDP-N-acetylmuramoyl-L-alanyl-gamma-D-glutamyl-meso-2,6-diaminopimelate <=> UDP-N-acetylmuramoyl-L-alanyl-D-glutamyl-6-carboxy-L-lysyl-D-alanyl-D-alanine. ATP + UDP-N-acetylmuramoyl-L-alanyl-gamma-D-glutamyl-meso-2,6-diaminopimelate + D-Alanyl-D-alanine <=> ADP + Orthophosphate + UDP-N-acetylmuramoyl-L-alanyl-D-glutamyl-6-carboxy-L-lysyl-D-alanyl-D-alanine (R04617, EC 6.3.2.10). Catalysed by UDP-N-acetylmuramoyl-tripeptide--D-alanyl-D-alanine ligase: YPK_3522.
* UDP-N-acetylmuramoyl-L-alanyl-D-glutamyl-6-carboxy-L-lysyl-D-alanyl-D-alanine <=> Undecaprenyl-diphospho-N-acetylmuramoyl-L-alanyl-D-glutamyl-meso-2,6-diaminopimeloyl-D-alanyl-D-alanine. UDP-N-acetylmuramoyl-L-alanyl-D-glutamyl-6-carboxy-L-lysyl-D-alanyl-D-alanine + di-trans,poly-cis-Undecaprenyl phosphate <=> UMP + Undecaprenyl-diphospho-N-acetylmuramoyl-L-alanyl-D-glutamyl-meso-2,6-diaminopimeloyl-D-alanyl-D-alanine (R05630, EC 2.7.8.13). Catalysed by phospho-N-acetylmuramoyl-pentapeptide-transferase: YPK_3521.
* Undecaprenyl-diphospho-N-acetylmuramoyl-L-alanyl-D-glutamyl-meso-2,6-diaminopimeloyl-D-alanyl-D-alanine <=> Undecaprenyl-diphospho-N-acetylmuramoyl-(N-acetylglucosamine)-L-alanyl-D-glutamyl-meso-2,6-diaminopimeloyl-D-alanyl-D-alanine. Undecaprenyl-diphospho-N-acetylmuramoyl-L-alanyl-D-glutamyl-meso-2,6-diaminopimeloyl-D-alanyl-D-alanine + UDP-N-acetyl-alpha-D-glucosamine <=> Undecaprenyl-diphospho-N-acetylmuramoyl-(N-acetylglucosamine)-L-alanyl-D-glutamyl-meso-2,6-diaminopimeloyl-D-alanyl-D-alanine + UDP (R05032, EC 2.4.1.227). Catalysed by UDP-N-acetylglucosamine--N-acetylmuramyl-(pentapeptide) pyrophosphoryl-undecaprenol N-acetylglucosamine transferase: YPK_3518.
* UDP-glucose <=> D-Glucose 1-phosphate. UDP-glucose + H2O <=> UMP + D-Glucose 1-phosphate (R00287, EC 3.6.1.9). Catalysed by nucleoside triphosphate diphosphatase: YPK_3448.
* Sucrose <=> D-Glucose + D-Fructose. Sucrose + H2O <=> D-Fructose + D-Glucose (R00801, EC 3.2.1.20). Catalysed by alpha-glucosidase: YPK_0977, YPK_3271.
* alpha,alpha'-Trehalose 6-phosphate <=> D-Glucose. H2O + alpha,alpha'-Trehalose 6-phosphate <=> D-Glucose + D-Glucose 6-phosphate (R00837, EC 3.2.1.93). Catalysed by trehalose-6-phosphate hydrolase: YPK_0494.
* Cellobiose <=> D-Glucose. Cellobiose + H2O <=> 2 D-Glucose (R00306, EC 3.2.1.21). Catalysed by beta-glucosidase: YPK_0593, YPK_3072.
* Cellodextrin <=> Cellobiose. Cellodextrin + (n-2) H2O <=> (n-2) D-Glucose + Cellobiose (R02887, EC 3.2.1.21). Catalysed by beta-glucosidase: YPK_0593, YPK_3072.
* beta-D-Glucoside <=> D-Glucose. beta-D-Glucoside + H2O <=> D-Glucose + ROH (R03527, EC 3.2.1.21). Catalysed by beta-glucosidase: YPK_0593, YPK_3072.
* 3-Dehydro-L-gulonate <=> 3-Dehydro-L-gulonate 6-phosphate. 3-Dehydro-L-gulonate + ATP <=> 3-Dehydro-L-gulonate 6-phosphate + ADP (R07127, EC 2.7.1.53). Catalysed by L-xylulokinase: YPK_3403.
* L-Xylulose <=> L-Xylulose 5-phosphate. ATP + L-Xylulose <=> ADP + L-Xylulose 5-phosphate (R01901, EC 2.7.1.53). Catalysed by L-xylulokinase: YPK_3403.
* L-Xylulose <=> L-Xylulose 1-phosphate. ATP + L-Xylulose <=> ADP + L-Xylulose 1-phosphate (R01902, EC 2.7.1.5). Catalysed by rhamnulokinase: YPK_3845.
* L-Xylulose 1-phosphate <=> Glycolaldehyde. L-Xylulose 1-phosphate <=> Glycerone phosphate + Glycolaldehyde (R01785, EC 4.1.2.19). Catalysed by rhamnulose-1-phosphate aldolase: YPK_3847.
* L-Arabinose <=> L-Ribulose (R01761, EC 5.3.1.4). Catalysed by L-arabinose isomerase: YPK_2001.
* O-Succinyl-L-homoserine <=> 2-Oxobutanoate. O-Succinyl-L-homoserine + H2O <=> 2-Oxobutanoate + Succinate + Ammonia (R00999, EC 2.5.1.48). Catalysed by cystathionine gamma-synthase: YPK_4095.
* O-Succinyl-L-homoserine <=> L-Homocysteine. O-Succinyl-L-homoserine + Hydrogen sulfide <=> L-Homocysteine + Succinate (R01288, EC 2.5.1.48). Catalysed by cystathionine gamma-synthase: YPK_4095.
* 3-Hydroxyanthranilate <=> Cinnavalininate. 2 3-Hydroxyanthranilate + 4 Oxygen <=> Cinnavalininate + 2 Superoxide + 2 Hydrogen peroxide + 2 H+ (R02670, EC 1.11.1.21, 1.11.1.6). Catalysed by catalase: YPK_2855; catalase-peroxidase: YPK_3388.
